Organism: Saccharomyces cerevisiae S288C
Source: YMDB

Proteins:
Probable 1-acyl-sn-glycerol-3-phosphate acyltransferase (SLC1, YDL052C, P33333); Glycerol-3-phosphate O-acyltransferase 1 (GPT1, YBL011W, P32784); Glycerol-3-phosphate O-acyltransferase 2 (GPT2, YKR067W, P36148); Lysophospholipid acyltransferase (ALE1, YOR175C, Q08548); CDP-diacylglycerol--glycerol-3-phosphate 3-phosphatidyltransferase (PGS1, YCL004W, P25578); Phosphatidate cytidylyltransferase (CDS1, YBR029C, P38221); Cardiolipin synthase (CRD1, YDL142C, Q07560); Lipase 5 (TGL5, YOR081C, Q12043); Lipase 4 (TGL4, YKR089C, P36165); Phosphatidylglycerophosphatase GEP4, mitochondrial (GEP4, YHR100C, P38812); Taz1p (N1NWI7); Cld1p (N1P9W4); Mitochondrial distribution and morphology protein 35 (MDM35, YKL053C-A, O60200); Mitochondrial distribution and morphology protein 10 (MDM10, YAL010C, P18409); Maintenance of mitochondrial morphology protein 1 (MMM1, YLL006W, P41800); Mitochondrial distribution and morphology protein 34 (MDM34, YGL219C, P53083); Phosphatidate cytidylyltransferase, mitochondrial (TAM41, YGR046W, P53230); Protein UPS1, mitochondrial (UPS1, YLR193C, Q05776); Lysophosphatidic acid:oleoyl-CoA acyltransferase 1 (LOA1, YPR139C, Q06508); Mitochondrial distribution and morphology protein 12 (MDM12, YOL009C, Q92328)

Metabolites:
Coenzyme A; Glycerol 3-phosphate; Pyrophosphate; LPA(16:0/0:0); Cytidine triphosphate; Palmityl-CoA; Dihydroxyacetone phosphate; Cytidine monophosphate; NADPH; NADP; hexadec-2-enoyl-CoA; palmitoyl-CoA; hydron; water; phosphate; PA(16:0/16:1(9Z)); CL(14:1(9Z)/14:1(11Z)/16:1(9Z)/28:1(11Z)); 1-MLCL(0:0/16:0/16:0/16:0); 2-MLCL(16:0/16:0/16:0/0:0); CDP-DG(14:1(9Z)/14:1(11Z)); CDP-DG(16:1(9Z)/28:1(11Z)); PA(14:1(9Z)/14:1(11Z)); PGP(16:0/16:0); PG(16:0/16:0); Glycerone phosphate

Reactions of these enzymes among the pathway's metabolites:
1. PA(14:1(9Z)/14:1(11Z)) + Hydrogen Ion + Cytidine triphosphate => Pyrophosphate + CDP-DG(14:1(9Z)/14:1(11Z)); enzyme: Phosphatidate cytidylyltransferase (CDS1), Phosphatidate cytidylyltransferase, mitochondrial (TAM41)
2. CDP-DG(14:1(9Z)/14:1(11Z)) + Glycerol 3-phosphate => PGP(16:0/16:0) + Hydrogen Ion + Cytidine monophosphate; enzyme: CDP-diacylglycerol--glycerol-3-phosphate 3-phosphatidyltransferase (PGS1)
3. PGP(16:0/16:0) + water => phosphate + PG(16:0/16:0); enzyme: Phosphatidylglycerophosphatase GEP4, mitochondrial (GEP4)
4. PG(16:0/16:0) + CDP-DG(16:1(9Z)/28:1(11Z)) => Cytidine monophosphate + Hydrogen Ion + CL(14:1(9Z)/14:1(11Z)/16:1(9Z)/28:1(11Z)); enzyme: Cardiolipin synthase (CRD1)
5. CL(14:1(9Z)/14:1(11Z)/16:1(9Z)/28:1(11Z)) => 1-MLCL(0:0/16:0/16:0/16:0); enzyme: Cld1p (N1P9W4)
6. 2-MLCL(16:0/16:0/16:0/0:0) => CL(14:1(9Z)/14:1(11Z)/16:1(9Z)/28:1(11Z)); enzyme: Taz1p (N1NWI7)

Pathway: Cardiolipin Biosynthesis CL(14:1(9Z)/14:1(11Z)/16:1(9Z)/28:1(11Z)) (PW010462)